Transport, periplasmatic in Escherichia coli KTE25 (part 3 of 5)
Subsystem of AGORA2 Escherichia coli KTE25, a genome-scale metabolic model of Escherichia coli KTE25, version 2.01. It holds 1132 reactions.

444. Dextrorphan O-Glucuronide diffusion extracellular to periplasm
   Dextrorphan O-Glucuronide [extracellular space] <=> Dextrorphan O-Glucuronide [periplasm]

445. Glucuronate transport in via proton symport Dextrorphan O-Glucuronide, periplasmatic
   Dextrorphan O-Glucuronide [periplasm] + H+ [periplasm] => Dextrorphan O-Glucuronide [cytosol] + H+ [cytosol]

446. beta-glucuronidase reaction product export Dextrorphan, periplasmatic
   Dextrorphan [cytosol] => Dextrorphan [periplasm]

447. Dextrorphan diffusion extracellular to periplasm
   Dextrorphan [extracellular space] <=> Dextrorphan [periplasm]

448. Efavirenz Glucuronide diffusion extracellular to periplasm
   Efavirenz Glucuronide [extracellular space] <=> Efavirenz Glucuronide [periplasm]

449. Glucuronate transport in via proton symport Efavirenz Glucuronide, periplasmatic
   Efavirenz Glucuronide [periplasm] + H+ [periplasm] => Efavirenz Glucuronide [cytosol] + H+ [cytosol]

450. beta-glucuronidase reaction product export Efavirenz, periplasmatic
   Efavirenz [cytosol] => Efavirenz [periplasm]

451. Efavirenz diffusion extracellular to periplasm
   Efavirenz [extracellular space] <=> Efavirenz [periplasm]

452. Eltrombopag Glucuronide (M2) diffusion extracellular to periplasm
   Eltrombopag Glucuronide (M2) [extracellular space] <=> Eltrombopag Glucuronide (M2) [periplasm]

453. Glucuronate transport in via proton symport Eltrombopag Glucuronide (M2), periplasmatic
   Eltrombopag Glucuronide (M2) [periplasm] + H+ [periplasm] => Eltrombopag Glucuronide (M2) [cytosol] + H+ [cytosol]

454. Eltrombopag M3 (Glucuronide Conjugate) diffusion extracellular to periplasm
   Eltrombopag M3 (Glucuronide Conjugate) [extracellular space] <=> Eltrombopag M3 (Glucuronide Conjugate) [periplasm]

455. Glucuronate transport in via proton symport Eltrombopag M3 (Glucuronide Conjugate), periplasmatic
   Eltrombopag M3 (Glucuronide Conjugate) [periplasm] + H+ [periplasm] => Eltrombopag M3 (Glucuronide Conjugate) [cytosol] + H+ [cytosol]

456. Eltrombopag M4 (Glucuronide Conjugate) diffusion extracellular to periplasm
   Eltrombopag M4 (Glucuronide Conjugate) [extracellular space] <=> Eltrombopag M4 (Glucuronide Conjugate) [periplasm]

457. Glucuronate transport in via proton symport Eltrombopag M4 (Glucuronide Conjugate), periplasmatic
   Eltrombopag M4 (Glucuronide Conjugate) [periplasm] + H+ [periplasm] => Eltrombopag M4 (Glucuronide Conjugate) [cytosol] + H+ [cytosol]

458. beta-glucuronidase reaction product export Eltrombopag, periplasmatic
   Eltrombopag [cytosol] => Eltrombopag [periplasm]

459. Eltrombopag diffusion extracellular to periplasm
   Eltrombopag [extracellular space] <=> Eltrombopag [periplasm]

460. 17beta-estradiol 3-glucosiduronic acid diffusion extracellular to periplasm
   17beta-estradiol 3-glucosiduronic acid [extracellular space] <=> 17beta-estradiol 3-glucosiduronic acid [periplasm]

461. Glucuronate transport in via proton symport estradiol-17-glucuronide, periplasmatic
   17beta-estradiol 3-glucosiduronic acid [periplasm] + H+ [periplasm] => 17beta-estradiol 3-glucosiduronic acid [cytosol] + H+ [cytosol]

462. beta-glucuronidase reaction product export estradiol, periplasmatic
   Estradiol c [cytosol] => Estradiol c [periplasm]

463. estradiol diffusion extracellular to periplasm
   Estradiol c [extracellular space] <=> Estradiol c [periplasm]

464. 16-Glucuronide-estriol diffusion extracellular to periplasm
   16-Glucuronide-estriol [extracellular space] <=> 16-Glucuronide-estriol [periplasm]

465. Glucuronate transport in via proton symport estriol-16-glucuronide, periplasmatic
   16-Glucuronide-estriol [periplasm] + H+ [periplasm] => 16-Glucuronide-estriol [cytosol] + H+ [cytosol]

466. beta-glucuronidase reaction product export estriol, periplasmatic
   Estriol c [cytosol] => Estriol c [periplasm]

467. estriol diffusion extracellular to periplasm
   Estriol c [extracellular space] <=> Estriol c [periplasm]

468. estrone 3-glucosiduronic acid diffusion extracellular to periplasm
   estrone 3-glucosiduronic acid [extracellular space] <=> estrone 3-glucosiduronic acid [periplasm]

469. Glucuronate transport in via proton symport Estrone-3-glucuronide, periplasmatic
   estrone 3-glucosiduronic acid [periplasm] + H+ [periplasm] => estrone 3-glucosiduronic acid [cytosol] + H+ [cytosol]

470. estrone diffusion extracellular to periplasm
   Estrone cytosol [extracellular space] <=> Estrone cytosol [periplasm]

471. beta-glucuronidase reaction product export estrone, periplasmatic
   Estrone cytosol [cytosol] => Estrone cytosol [periplasm]

472. etha[c] diffusion extracellular to periplasm
   Ethanolamine [extracellular space] <=> Ethanolamine [periplasm]

473. Ethanolamine transport in via proton symport, periplasmatic
   Ethanolamine [periplasm] + H+ [periplasm] => Ethanolamine [cytosol] + H+ [cytosol]

474. ethanesulfonate diffusion extracellular to periplasm
   ethanesulfonate [extracellular space] <=> ethanesulfonate [periplasm]

475. ethanesulfonate transport via ABC system, periplasmatic
   ATP [cytosol] + ethanesulfonate [periplasm] + H2O [cytosol] => ADP [cytosol] + ethanesulfonate [cytosol] + H+ [cytosol] + phosphate [cytosol]

476. ethanol diffusion extracellular to periplasm
   Ethanol [extracellular space] <=> Ethanol [periplasm]

477. ethanol reversible transport via proton symport, periplasmatic
   Ethanol [periplasm] + H+ [periplasm] <=> Ethanol [cytosol] + H+ [cytosol]

478. Ezetimibe Glucuronide diffusion extracellular to periplasm
   Ezetimibe Glucuronide [extracellular space] <=> Ezetimibe Glucuronide [periplasm]

479. Glucuronate transport in via proton symport Ezetimibe Glucuronide, periplasmatic
   Ezetimibe Glucuronide [periplasm] + H+ [periplasm] => Ezetimibe Glucuronide [cytosol] + H+ [cytosol]

480. beta-glucuronidase reaction product export Ezetimibe, periplasmatic
   Ezetimibe [cytosol] => Ezetimibe [periplasm]

481. Ezetimibe diffusion extracellular to periplasm
   Ezetimibe [extracellular space] <=> Ezetimibe [periplasm]

482. formaldehyde diffusion extracellular to periplasm
   formaldehyde [extracellular space] <=> formaldehyde [periplasm]

483. Free Diffusion, periplasmatic
   formaldehyde [periplasm] <=> formaldehyde [cytosol]

484. 5-Fluorocytosine diffusion extracellular to periplasm
   5-Fluorocytosine [extracellular space] <=> 5-Fluorocytosine [periplasm]

485. 5-fluorocytosine transport via Faciliated Diffusion, periplasmatic
   5-Fluorocytosine [periplasm] <=> 5-Fluorocytosine [cytosol]

486. Fe2+ diffusion extracellular to periplasm
   Fe2+ [extracellular space] <=> Fe2+ [periplasm]

487. iron (II) transport via ABC system, periplasmatic
   ATP [cytosol] + Fe2+ [periplasm] + H2O [cytosol] => ADP [cytosol] + Fe2+ [cytosol] + H+ [cytosol] + phosphate [cytosol]

488. Fe3+ diffusion extracellular to periplasm
   Fe3+ [extracellular space] <=> Fe3+ [periplasm]

489. iron (III) transport via ABC system, periplasmatic, EC 3.6.3.30
   ATP [cytosol] + Fe3+ [periplasm] + H2O [cytosol] => ADP [cytosol] + Fe3+ [cytosol] + H+ [cytosol] + phosphate [cytosol]

490. iron III transport, periplasmatic
   Fe3+ [periplasm] => Fe3+ [cytosol]

491. Ferrichrome diffusion extracellular to periplasm
   Ferrichrome [extracellular space] <=> Ferrichrome [periplasm]

492. Ferrichrome transport via ABC module, periplasmatic, EC 3.6.3.34
   ATP [cytosol] + Ferrichrome [periplasm] + H2O [cytosol] => ADP [cytosol] + Ferrichrome [cytosol] + H+ [cytosol] + phosphate [cytosol]

493. Folate secretion, periplasmatic
   Folate [cytosol] => Folate [periplasm]

494. Folate diffusion extracellular to periplasm
   Folate [extracellular space] <=> Folate [periplasm]

495. Formate diffusion extracellular to periplasm
   Formate [extracellular space] <=> Formate [periplasm]

496. formate transport via diffusion, periplasmatic
   Formate [periplasm] <=> Formate [cytosol]

497. D-Fructuronate diffusion extracellular to periplasm
   D-Fructuronate [extracellular space] <=> D-Fructuronate [periplasm]

498. D-fructuronate transport via proton symport, reversible, periplasmatic
   D-Fructuronate [periplasm] + H+ [periplasm] <=> D-Fructuronate [cytosol] + H+ [cytosol]

499. D-Fructose diffusion extracellular to periplasm
   D-Fructose [extracellular space] <=> D-Fructose [periplasm]

500. D-fructose transport via PEP:Pyr PTS, periplasmatic
   D-Fructose [periplasm] + Phosphoenolpyruvate [cytosol] => D-Fructose 1-phosphate [cytosol] + Pyruvate [cytosol]

501. L-Fucose 1-phosphate diffusion extracellular to periplasm
   L-Fucose 1-phosphate [extracellular space] <=> L-Fucose 1-phosphate [periplasm]

502. Fucose 1-phosphate transport via phosphate antiport, periplasmatic
   L-Fucose 1-phosphate [periplasm] + 2 phosphate [cytosol] <=> L-Fucose 1-phosphate [cytosol] + 2 phosphate [periplasm]

503. Fumarate diffusion extracellular to periplasm
   Fumarate [extracellular space] <=> Fumarate [periplasm]

504. Fumarate transport via proton symport (2 H), periplasmatic
   Fumarate [periplasm] + 2 H+ [periplasm] => Fumarate [cytosol] + 2 H+ [cytosol]

505. Fumarate transport via diffusion, periplasmatic
   Fumarate [cytosol] <=> Fumarate [periplasm]

506. fumarate irreversible transport via symport, periplasmatic
   Fumarate [periplasm] + H+ [periplasm] => Fumarate [cytosol] + H+ [cytosol]

507. fluvstatin-glucuronide diffusion extracellular to periplasm
   fluvstatin-glucuronide [extracellular space] <=> fluvstatin-glucuronide [periplasm]

508. Glucuronate transport in via proton symport fluvstatin-glucuronide, periplasmatic
   fluvstatin-glucuronide [periplasm] + H+ [periplasm] => fluvstatin-glucuronide [cytosol] + H+ [cytosol]

509. des-isopropyl-dihydro-fluvastatin-tetranor-glucuronide diffusion extracellular to periplasm
   des-isopropyl-dihydro-fluvastatin-tetranor-glucuronide [extracellular space] <=> des-isopropyl-dihydro-fluvastatin-tetranor-glucuronide [periplasm]

510. Glucuronate transport in via proton symport des-isopropyl-dihydro-fluvastatin-tetranor-glucuronide, periplasmatic
   des-isopropyl-dihydro-fluvastatin-tetranor-glucuronide [periplasm] + H+ [periplasm] => des-isopropyl-dihydro-fluvastatin-tetranor-glucuronide [cytosol] + H+ [cytosol]

511. beta-glucuronidase reaction product export des-isopropyl-dihydro-fluvastatin-tetranor, periplasmatic
   des-isopropyl-dihydro-fluvastatin-tetranor [cytosol] => des-isopropyl-dihydro-fluvastatin-tetranor [periplasm]

512. des-isopropyl-dihydro-fluvastatin-tetranor diffusion extracellular to periplasm
   des-isopropyl-dihydro-fluvastatin-tetranor [extracellular space] <=> des-isopropyl-dihydro-fluvastatin-tetranor [periplasm]

513. beta-glucuronidase reaction product export fluvastatin, periplasmatic
   fluvastatin [cytosol] => fluvastatin [periplasm]

514. fluvastatin diffusion extracellular to periplasm
   fluvastatin [extracellular space] <=> fluvastatin [periplasm]

515. D-Glucose 6-phosphate diffusion extracellular to periplasm
   D-Glucose 6-phosphate [extracellular space] <=> D-Glucose 6-phosphate [periplasm]

516. Glucose-6-phosphate transport via phosphate antiport, periplasmatic
   D-Glucose 6-phosphate [periplasm] + 2 phosphate [cytosol] => D-Glucose 6-phosphate [cytosol] + 2 phosphate [periplasm]

517. D-Galactonate diffusion extracellular to periplasm
   D-Galactonate [extracellular space] <=> D-Galactonate [periplasm]

518. D-galactonate transport via proton symport, reversible, periplasmatic
   D-Galactonate [periplasm] + H+ [periplasm] <=> D-Galactonate [cytosol] + H+ [cytosol]

519. D-Galactarate diffusion extracellular to periplasm
   D-Galactarate [extracellular space] <=> D-Galactarate [periplasm]

520. galactarate transport in via proton symport, periplasmatic
   D-Galactarate [periplasm] + H+ [periplasm] <=> D-Galactarate [cytosol] + H+ [cytosol]

521. galactitol diffusion extracellular to periplasm
   galactitol [extracellular space] <=> galactitol [periplasm]

522. Galactitol transport via PEP:Pyr PTS, periplasmatic
   galactitol [periplasm] + Phosphoenolpyruvate [cytosol] => Galactitol 1-phosphate [cytosol] + Pyruvate [cytosol]

523. galacturonate transport in via proton symport, periplasmatic
   D-Galacturonate [cytosol] + H+ [cytosol] <=> D-Galacturonate [periplasm] + H+ [periplasm]

524. D-Galacturonate diffusion extracellular to periplasm
   D-Galacturonate [extracellular space] <=> D-Galacturonate [periplasm]

525. D-Galactose diffusion extracellular to periplasm
   D-Galactose [extracellular space] <=> D-Galactose [periplasm]

526. D-galactose transport via ABC system, periplasmatic, EC 3.6.3.17
   ATP [cytosol] + D-Galactose [periplasm] + H2O [cytosol] => ADP [cytosol] + D-Galactose [cytosol] + H+ [cytosol] + phosphate [cytosol]

527. Galactose Transport (Uniport), periplasmatic
   D-Galactose [periplasm] <=> D-Galactose [cytosol]

528. D-Galactose Transport via Proton Symport, periplasmatic
   D-Galactose [periplasm] + 2 H+ [periplasm] => D-Galactose [cytosol] + 2 H+ [cytosol]

529. D-Glucosamine diffusion extracellular to periplasm
   D-Glucosamine [extracellular space] <=> D-Glucosamine [periplasm]

530. D-glucosamine transport via PEP:Pyr PTS, periplasmatic
   D-Glucosamine [periplasm] + Phosphoenolpyruvate [cytosol] => D-Glucosamine 6-phosphate [cytosol] + Pyruvate [cytosol]

531. gamma-butyrobetaine transport, periplasmatic
   gamma-butyrobetaine [cytosol] => gamma-butyrobetaine [periplasm]

532. Glycocholate diffusion extracellular to periplasm
   glycocholate [extracellular space] <=> glycocholate [periplasm]

533. glucuronide-conjugate of 3-methoxy-acetaminophen diffusion extracellular to periplasm
   glucuronide-conjugate of 3-methoxy-acetaminophen [extracellular space] <=> glucuronide-conjugate of 3-methoxy-acetaminophen [periplasm]

534. Glucuronate transport in via proton symport glucuronide-conjugate of 3-methoxy-acetaminophen, periplasmatic
   glucuronide-conjugate of 3-methoxy-acetaminophen [periplasm] + H+ [periplasm] => glucuronide-conjugate of 3-methoxy-acetaminophen [cytosol] + H+ [cytosol]

535. D-gluconate diffusion extracellular to periplasm
   D-gluconate [extracellular space] <=> D-gluconate [periplasm]

536. D-gluconate transport via proton symport, reversible, periplasmatic
   D-gluconate [periplasm] + H+ [periplasm] <=> D-gluconate [cytosol] + H+ [cytosol]

537. D-glucarate(2-) diffusion extracellular to periplasm
   D-glucarate(2-) [extracellular space] <=> D-glucarate(2-) [periplasm]

538. glucarate transport in via proton symport, periplasmatic
   D-glucarate(2-) [periplasm] + H+ [periplasm] <=> D-glucarate(2-) [cytosol] + H+ [cytosol]

539. D-glucuronate diffusion extracellular to periplasm
   D-glucuronate [extracellular space] <=> D-glucuronate [periplasm]

540. glucuronate transport in via proton symport, periplasmatic
   D-glucuronate [periplasm] + H+ [periplasm] <=> D-glucuronate [cytosol] + H+ [cytosol]

541. D-glucose diffusion extracellular to periplasm
   D-glucose [extracellular space] <=> D-glucose [periplasm]

542. D-glucose transport via ABC system, periplasmatic, EC 3.6.3.17
   ATP [cytosol] + D-glucose [periplasm] + H2O [cytosol] => ADP [cytosol] + D-glucose [cytosol] + H+ [cytosol] + phosphate [cytosol]

543. D-glucose transport via PEP:Pyr PTS, periplasmatic
   D-glucose [periplasm] + Phosphoenolpyruvate [cytosol] => D-Glucose 6-phosphate [cytosol] + Pyruvate [cytosol]

544. L-glutamine diffusion extracellular to periplasm
   L-glutamine [extracellular space] <=> L-glutamine [periplasm]

545. L-glutamine transport via ABC system, periplasmatic, EC 3.6.3.21
   ATP [cytosol] + L-glutamine [periplasm] + H2O [cytosol] => ADP [cytosol] + L-glutamine [cytosol] + H+ [cytosol] + phosphate [cytosol]

546. L-glutamine reversible transport via proton symport, periplasmatic
   L-glutamine [periplasm] + H+ [periplasm] <=> L-glutamine [cytosol] + H+ [cytosol]

547. Galantamine Glucuronide diffusion extracellular to periplasm
   Galantamine Glucuronide [extracellular space] <=> Galantamine Glucuronide [periplasm]

548. Glucuronate transport in via proton symport Galantamine Glucuronide, periplasmatic
   Galantamine Glucuronide [periplasm] + H+ [periplasm] => Galantamine Glucuronide [cytosol] + H+ [cytosol]

549. beta-glucuronidase reaction product export Galantamine, periplasmatic
   Galantamine [cytosol] => Galantamine [periplasm]

550. Galantamine diffusion extracellular to periplasm
   Galantamine [extracellular space] <=> Galantamine [periplasm]

551. L-glutamate diffusion extracellular to periplasm
   L-glutamate [extracellular space] <=> L-glutamate [periplasm]

552. L-glutamate transport via ABC system, periplasmatic, EC 3.6.3.21
   ATP [cytosol] + L-glutamate [periplasm] + H2O [cytosol] => ADP [cytosol] + L-glutamate [cytosol] + H+ [cytosol] + phosphate [cytosol]

553. L-glutamate transport in via proton symport, periplasmatic
   L-glutamate [periplasm] + H+ [periplasm] => L-glutamate [cytosol] + H+ [cytosol]

554. Major Facilitator (Mfs) Tcdb:2.A.18.6.3, periplasmatic
   L-glutamate [periplasm] + Sodium [periplasm] => L-glutamate [cytosol] + Sodium [cytosol]

555. Glycyl-L-asparagine diffusion extracellular to periplasm
   Glycyl-L-asparagine [extracellular space] <=> Glycyl-L-asparagine [periplasm]

556. Glycyl-L-asparagine transport via ABC system, periplasmatic
   ATP [cytosol] + Glycyl-L-asparagine [periplasm] + H2O [cytosol] => ADP [cytosol] + Glycyl-L-asparagine [cytosol] + H+ [cytosol] + phosphate [cytosol]

557. Glycyl-L-aspartate diffusion extracellular to periplasm
   Glycyl-L-aspartate [extracellular space] <=> Glycyl-L-aspartate [periplasm]

558. Glycyl-L-aspartate transport via ABC system, periplasmatic
   ATP [cytosol] + Glycyl-L-aspartate [periplasm] + H2O [cytosol] => ADP [cytosol] + Glycyl-L-aspartate [cytosol] + H+ [cytosol] + phosphate [cytosol]

559. glycine betaine diffusion extracellular to periplasm
   glycine betaine [extracellular space] <=> glycine betaine [periplasm]

560. Glycine betaine transport via ABC system, periplasmatic
   ATP [cytosol] + glycine betaine [periplasm] + H2O [cytosol] => ADP [cytosol] + glycine betaine [cytosol] + H+ [cytosol] + phosphate [cytosol]

561. Glycine betaine transport via proton symport, reversible, periplasmatic
   glycine betaine [periplasm] + H+ [periplasm] <=> glycine betaine [cytosol] + H+ [cytosol]

562. Glycerol 3-phosphate diffusion extracellular to periplasm
   Glycerol 3-phosphate [extracellular space] <=> Glycerol 3-phosphate [periplasm]

563. sn-Glycerol 3-phosphate transport via ABC system, periplasmatic, EC 3.6.3.20
   ATP [cytosol] + Glycerol 3-phosphate [periplasm] + H2O [cytosol] => ADP [cytosol] + Glycerol 3-phosphate [cytosol] + H+ [cytosol] + phosphate [cytosol]

564. glycerol-3-phosphate transport in via proton symport irreversible, periplasmatic
   Glycerol 3-phosphate [periplasm] + H+ [periplasm] => Glycerol 3-phosphate [cytosol] + H+ [cytosol]

565. glycolate diffusion extracellular to periplasm
   glycolate [extracellular space] <=> glycolate [periplasm]

566. glycolate transport via proton symport, reversible, periplasmatic
   glycolate [periplasm] + H+ [periplasm] <=> glycolate [cytosol] + H+ [cytosol]

567. Gly-Cys diffusion extracellular to periplasm
   Gly-Cys [extracellular space] <=> Gly-Cys [periplasm]

568. Gly-Cys ABC transporter, periplasmatic
   ATP [cytosol] + Gly-Cys [periplasm] + H2O [cytosol] => ADP [cytosol] + Gly-Cys [cytosol] + H+ [cytosol] + phosphate [cytosol]

569. Glycerol diffusion extracellular to periplasm
   Glycerol [extracellular space] <=> Glycerol [periplasm]

570. Glycerol Transport via Channel, periplasmatic
   Glycerol [cytosol] <=> Glycerol [periplasm]

571. Glycyl-L-glutamine diffusion extracellular to periplasm
   Glycyl-L-glutamine [extracellular space] <=> Glycyl-L-glutamine [periplasm]

572. Glycyl-L-glutamine transport via ABC system, periplasmatic
   ATP [cytosol] + Glycyl-L-glutamine [periplasm] + H2O [cytosol] => ADP [cytosol] + Glycyl-L-glutamine [cytosol] + H+ [cytosol] + phosphate [cytosol]

573. Glycyl-L-glutamate diffusion extracellular to periplasm
   Glycyl-L-glutamate [extracellular space] <=> Glycyl-L-glutamate [periplasm]

574. Glycyl-L-glutamate transport via ABC system, periplasmatic
   ATP [cytosol] + Glycyl-L-glutamate [periplasm] + H2O [cytosol] => ADP [cytosol] + Glycyl-L-glutamate [cytosol] + H+ [cytosol] + phosphate [cytosol]

575. Glycylleucine diffusion extracellular to periplasm
   Glycylleucine [extracellular space] <=> Glycylleucine [periplasm]

576. Transport of Glycylleucine by the Apical Pept1 Amino Acid Transporters, periplasmatic
   Glycylleucine [periplasm] + H+ [periplasm] => Glycylleucine [cytosol] + H+ [cytosol]

577. Glycyl-L-methionine diffusion extracellular to periplasm
   Glycyl-L-methionine [extracellular space] <=> Glycyl-L-methionine [periplasm]

578. Glycyl-L-methionine transport via ABC system, periplasmatic
   ATP [cytosol] + Glycyl-L-methionine [periplasm] + H2O [cytosol] => ADP [cytosol] + Glycyl-L-methionine [cytosol] + H+ [cytosol] + phosphate [cytosol]

579. Glycylphenylalanine diffusion extracellular to periplasm
   Glycylphenylalanine [extracellular space] <=> Glycylphenylalanine [periplasm]

580. Glycyl-L-phenylalanine transport via ABC system, periplasmatic
   ATP [cytosol] + Glycylphenylalanine [periplasm] + H2O [cytosol] => ADP [cytosol] + Glycylphenylalanine [cytosol] + H+ [cytosol] + phosphate [cytosol]

581. Glycylproline diffusion extracellular to periplasm
   Glycylproline [extracellular space] <=> Glycylproline [periplasm]

582. Glycyl-L-proline transport via ABC system, periplasmatic
   ATP [cytosol] + Glycylproline [periplasm] + H2O [cytosol] => ADP [cytosol] + Glycylproline [cytosol] + H+ [cytosol] + phosphate [cytosol]

583. Glycyl-L-tyrosine diffusion extracellular to periplasm
   Glycyl-L-tyrosine [extracellular space] <=> Glycyl-L-tyrosine [periplasm]

584. Glycyl-L-tyrosine transport via ABC system, periplasmatic
   ATP [cytosol] + Glycyl-L-tyrosine [periplasm] + H2O [cytosol] => ADP [cytosol] + Glycyl-L-tyrosine [cytosol] + H+ [cytosol] + phosphate [cytosol]

585. Glycine diffusion extracellular to periplasm
   Glycine [extracellular space] <=> Glycine [periplasm]

586. Glycine Reversible Transport via Proton Symport, periplasmatic
   Glycine [periplasm] + H+ [periplasm] <=> Glycine [cytosol] + H+ [cytosol]

587. Gemfibrozil 1-O-Beta-Glucuronide diffusion extracellular to periplasm
   Gemfibrozil 1-O-Beta-Glucuronide [extracellular space] <=> Gemfibrozil 1-O-Beta-Glucuronide [periplasm]

588. Glucuronate transport in via proton symport Gemfibrozil 1-O-Beta-Glucuronide, periplasmatic
   Gemfibrozil 1-O-Beta-Glucuronide [periplasm] + H+ [periplasm] => Gemfibrozil 1-O-Beta-Glucuronide [cytosol] + H+ [cytosol]

589. M3 Glucuronide diffusion extracellular to periplasm
   M3 Glucuronide [extracellular space] <=> M3 Glucuronide [periplasm]

590. Glucuronate transport in via proton symport M3 Glucuronide, periplasmatic
   M3 Glucuronide [periplasm] + H+ [periplasm] => M3 Glucuronide [cytosol] + H+ [cytosol]

591. beta-glucuronidase reaction product export Gemfibrozil M3 (Benzoic Acid Metabolite), periplasmatic
   Gemfibrozil M3 (Benzoic Acid Metabolite) [cytosol] => Gemfibrozil M3 (Benzoic Acid Metabolite) [periplasm]

592. Gemfibrozil M3 (Benzoic Acid Metabolite) diffusion extracellular to periplasm
   Gemfibrozil M3 (Benzoic Acid Metabolite) [extracellular space] <=> Gemfibrozil M3 (Benzoic Acid Metabolite) [periplasm]

593. M2 Glucuronide diffusion extracellular to periplasm
   M2 Glucuronide [extracellular space] <=> M2 Glucuronide [periplasm]

594. Glucuronate transport in via proton symport M2 Glucuronide, periplasmatic
   M2 Glucuronide [periplasm] + H+ [periplasm] => M2 Glucuronide [cytosol] + H+ [cytosol]

595. beta-glucuronidase reaction product export Gemfibrozil M2 (Benzyl Alcohol Metabolite), periplasmatic
   Gemfibrozil M2 (Benzyl Alcohol Metabolite) [cytosol] => Gemfibrozil M2 (Benzyl Alcohol Metabolite) [periplasm]

596. Gemfibrozil M2 (Benzyl Alcohol Metabolite) diffusion extracellular to periplasm
   Gemfibrozil M2 (Benzyl Alcohol Metabolite) [extracellular space] <=> Gemfibrozil M2 (Benzyl Alcohol Metabolite) [periplasm]

597. M1 Glucuronide diffusion extracellular to periplasm
   M1 Glucuronide [extracellular space] <=> M1 Glucuronide [periplasm]

598. Glucuronate transport in via proton symport M1 Glucuronide, periplasmatic
   M1 Glucuronide [periplasm] + H+ [periplasm] => M1 Glucuronide [cytosol] + H+ [cytosol]

599. beta-glucuronidase reaction product export Gemfibrozil M1 (4-Ring Hydroxylated Metabolite), periplasmatic
   Gemfibrozil M1 (4-Ring Hydroxylated Metabolite) [cytosol] => Gemfibrozil M1 (4-Ring Hydroxylated Metabolite) [periplasm]

600. Gemfibrozil M1 (4-Ring Hydroxylated Metabolite) diffusion extracellular to periplasm
   Gemfibrozil M1 (4-Ring Hydroxylated Metabolite) [extracellular space] <=> Gemfibrozil M1 (4-Ring Hydroxylated Metabolite) [periplasm]

601. beta-glucuronidase reaction product export Gemfibrozil, periplasmatic
   Gemfibrozil [cytosol] => Gemfibrozil [periplasm]

602. Gemfibrozil diffusion extracellular to periplasm
   Gemfibrozil [extracellular space] <=> Gemfibrozil [periplasm]

603. Guanosine diffusion extracellular to periplasm
   Guanosine [extracellular space] <=> Guanosine [periplasm]

604. Guanosine Transport in via Proton Symport Reversible, periplasmatic
   Guanosine [periplasm] + H+ [periplasm] <=> Guanosine [cytosol] + H+ [cytosol]

605. glucuronide-thiomethyl-acetaminophen conjugate diffusion extracellular to periplasm
   glucuronide-thiomethyl-acetaminophen conjugate [extracellular space] <=> glucuronide-thiomethyl-acetaminophen conjugate [periplasm]

606. Glucuronate transport in via proton symport glucuronide-thiomethyl-acetaminophen conjugate, periplasmatic
   glucuronide-thiomethyl-acetaminophen conjugate [periplasm] + H+ [periplasm] => glucuronide-thiomethyl-acetaminophen conjugate [cytosol] + H+ [cytosol]

607. Water diffusion extracellular to periplasm
   H2O [extracellular space] <=> H2O [periplasm]

608. H2O Transport via Diffusion, periplasmatic
   H2O [periplasm] <=> H2O [cytosol]

609. hydrogen transport, periplasmatic
   Hydrogen [cytosol] <=> Hydrogen [periplasm]

610. Hydrogen diffusion extracellular to periplasm
   Hydrogen [extracellular space] <=> Hydrogen [periplasm]

611. Hexadecanoate (n-C16:0) diffusion extracellular to periplasm
   Hexadecanoate (n-C16:0) [extracellular space] <=> Hexadecanoate (n-C16:0) [periplasm]

612. Hexadecanoate transport via proton symport, periplasmatic
   H+ [periplasm] + Hexadecanoate (n-C16:0) [periplasm] => H+ [cytosol] + Hexadecanoate (n-C16:0) [cytosol]

613. hexanesulfonate diffusion extracellular to periplasm
   hexanesulfonate [extracellular space] <=> hexanesulfonate [periplasm]

614. hexanesulfonate transport via ABC system, periplasmatic
   ATP [cytosol] + H2O [cytosol] + hexanesulfonate [periplasm] => ADP [cytosol] + H+ [cytosol] + hexanesulfonate [cytosol] + phosphate [cytosol]

615. Mercury (Hg+2) ABC transporter, periplasmatic
   ATP [cytosol] + H2O [cytosol] + Hg2+ [cytosol] => ADP [cytosol] + H+ [cytosol] + Hg2+ [periplasm] + phosphate [cytosol]

616. Hg2+ diffusion extracellular to periplasm
   Hg2+ [extracellular space] <=> Hg2+ [periplasm]

617. L-histidine diffusion extracellular to periplasm
   L-histidine [extracellular space] <=> L-histidine [periplasm]

618. Transport of L-Histidine by Y+ Transporter, periplasmatic
   L-histidine [cytosol] <=> L-histidine [periplasm]

619. L-histidine transport via ABC system, periplasmatic, EC 3.6.3.21
   ATP [cytosol] + H2O [cytosol] + L-histidine [periplasm] => ADP [cytosol] + H+ [cytosol] + L-histidine [cytosol] + phosphate [cytosol]

620. L histidine transport in via proton symport, periplasmatic
   H+ [periplasm] + L-histidine [periplasm] => H+ [cytosol] + L-histidine [cytosol]

621. Hesperetin 3,7-Diglucuronide diffusion extracellular to periplasm
   Hesperetin 3,7-Diglucuronide [extracellular space] <=> Hesperetin 3,7-Diglucuronide [periplasm]

622. Glucuronate transport in via proton symport Hesperetin 3 7-Diglucuronide, periplasmatic
   H+ [periplasm] + Hesperetin 3,7-Diglucuronide [periplasm] => H+ [cytosol] + Hesperetin 3,7-Diglucuronide [cytosol]

623. Hesperetin 3-O-Glucuronide 7-Sulfate diffusion extracellular to periplasm
   Hesperetin 3-O-Glucuronide 7-Sulfate [extracellular space] <=> Hesperetin 3-O-Glucuronide 7-Sulfate [periplasm]

624. Glucuronate transport in via proton symport Hesperetin 3-O-Glucuronide 7-Sulfate, periplasmatic
   H+ [periplasm] + Hesperetin 3-O-Glucuronide 7-Sulfate [periplasm] => H+ [cytosol] + Hesperetin 3-O-Glucuronide 7-Sulfate [cytosol]

625. Hesperetin 3-O-Glucuronide (Aglycone Of Hesperidin) diffusion extracellular to periplasm
   Hesperetin 3-O-Glucuronide (Aglycone Of Hesperidin) [extracellular space] <=> Hesperetin 3-O-Glucuronide (Aglycone Of Hesperidin) [periplasm]

626. Glucuronate transport in via proton symport Hesperetin 3-O-Glucuronide (Aglycone Of Hesperidin), periplasmatic
   H+ [periplasm] + Hesperetin 3-O-Glucuronide (Aglycone Of Hesperidin) [periplasm] => H+ [cytosol] + Hesperetin 3-O-Glucuronide (Aglycone Of Hesperidin) [cytosol]

627. beta-glucuronidase reaction product export Hesperetin 3-O-Glucuronide (Aglycone Of Hesperidin), periplasmatic
   Hesperetin 3-O-Glucuronide (Aglycone Of Hesperidin) [cytosol] => Hesperetin 3-O-Glucuronide (Aglycone Of Hesperidin) [periplasm]

628. beta-glucuronidase reaction product export Hesperetin 3-O-Sulfate, periplasmatic
   Hesperetin 3-O-Sulfate [cytosol] => Hesperetin 3-O-Sulfate [periplasm]

629. Hesperetin 3-O-Sulfate diffusion extracellular to periplasm
   Hesperetin 3-O-Sulfate [extracellular space] <=> Hesperetin 3-O-Sulfate [periplasm]

630. Hesperetin 7-O-Glucuronide 3-Sulfate diffusion extracellular to periplasm
   Hesperetin 7-O-Glucuronide 3-Sulfate [extracellular space] <=> Hesperetin 7-O-Glucuronide 3-Sulfate [periplasm]

631. Glucuronate transport in via proton symport Hesperetin 7-O-Glucuronide 3-Sulfate, periplasmatic
   H+ [periplasm] + Hesperetin 7-O-Glucuronide 3-Sulfate [periplasm] => H+ [cytosol] + Hesperetin 7-O-Glucuronide 3-Sulfate [cytosol]

632. Hesperetin 7-O-Glucuronide (Aglycone Of Hesperidin) diffusion extracellular to periplasm
   Hesperetin 7-O-Glucuronide (Aglycone Of Hesperidin) [extracellular space] <=> Hesperetin 7-O-Glucuronide (Aglycone Of Hesperidin) [periplasm]

633. Glucuronate transport in via proton symport Hesperetin 7-O-Glucuronide (Aglycone Of Hesperidin), periplasmatic
   H+ [periplasm] + Hesperetin 7-O-Glucuronide (Aglycone Of Hesperidin) [periplasm] => H+ [cytosol] + Hesperetin 7-O-Glucuronide (Aglycone Of Hesperidin) [cytosol]

634. beta-glucuronidase reaction product export Hesperetin 7-O-Glucuronide (Aglycone Of Hesperidin), periplasmatic
   Hesperetin 7-O-Glucuronide (Aglycone Of Hesperidin) [cytosol] => Hesperetin 7-O-Glucuronide (Aglycone Of Hesperidin) [periplasm]

635. beta-glucuronidase reaction product export Hesperetin 7-O-Sulfate, periplasmatic
   Hesperetin 7-O-Sulfate [cytosol] => Hesperetin 7-O-Sulfate [periplasm]

636. Hesperetin 7-O-Sulfate diffusion extracellular to periplasm
   Hesperetin 7-O-Sulfate [extracellular space] <=> Hesperetin 7-O-Sulfate [periplasm]

637. beta-glucuronidase reaction product export Hesperetin, periplasmatic
   Hesperetin [cytosol] => Hesperetin [periplasm]

638. Hesperetin diffusion extracellular to periplasm
   Hesperetin [extracellular space] <=> Hesperetin [periplasm]

639. Hypoxanthine diffusion extracellular to periplasm
   Hypoxanthine [extracellular space] <=> Hypoxanthine [periplasm]

640. Hypoxanthine transport irreversible, periplasmatic
   Hypoxanthine [periplasm] => Hypoxanthine [cytosol]

641. proton diffusion extracellular to periplasm
   H+ [extracellular space] <=> H+ [periplasm]

642. ibuprofen acyl glucuronide diffusion extracellular to periplasm
   ibuprofen acyl glucuronide [extracellular space] <=> ibuprofen acyl glucuronide [periplasm]

643. Glucuronate transport in via proton symport ibuprofen acyl glucuronide, periplasmatic
   H+ [periplasm] + ibuprofen acyl glucuronide [periplasm] => H+ [cytosol] + ibuprofen acyl glucuronide [cytosol]

644. beta-glucuronidase reaction product export ibuprofen-S, periplasmatic
   ibuprofen-S [cytosol] => ibuprofen-S [periplasm]

645. ibuprofen-S diffusion extracellular to periplasm
   ibuprofen-S [extracellular space] <=> ibuprofen-S [periplasm]

646. L-Idonate diffusion extracellular to periplasm
   L-Idonate [extracellular space] <=> L-Idonate [periplasm]

647. L-idonate transport via proton symport, reversible, periplasmatic, EC 3.6.3
   H+ [periplasm] + L-Idonate [periplasm] <=> H+ [cytosol] + L-Idonate [cytosol]

648. L-isoleucine diffusion extracellular to periplasm
   L-isoleucine [extracellular space] <=> L-isoleucine [periplasm]

649. L-isoleucine transport via ABC system, periplasmatic
   ATP [cytosol] + H2O [cytosol] + L-isoleucine [periplasm] => ADP [cytosol] + H+ [cytosol] + L-isoleucine [cytosol] + phosphate [cytosol]

650. L-isoleucine reversible transport via proton symport, periplasmatic
   H+ [periplasm] + L-isoleucine [periplasm] <=> H+ [cytosol] + L-isoleucine [cytosol]

651. Indomethacin Glucuronide diffusion extracellular to periplasm
   Indomethacin Glucuronide [extracellular space] <=> Indomethacin Glucuronide [periplasm]

652. Glucuronate transport in via proton symport Indomethacin Glucuronide, periplasmatic
   H+ [periplasm] + Indomethacin Glucuronide [periplasm] => H+ [cytosol] + Indomethacin Glucuronide [cytosol]

653. beta-glucuronidase reaction product export Indomethacin, periplasmatic
   Indomethacin [cytosol] => Indomethacin [periplasm]

654. Indomethacin diffusion extracellular to periplasm
   Indomethacin [extracellular space] <=> Indomethacin [periplasm]

655. indole-3-acetate diffusion extracellular to periplasm
   indole-3-acetate [extracellular space] <=> indole-3-acetate [periplasm]

656. Indole-3-acetate transport in via proton symport reversible, periplasmatic
   H+ [periplasm] + indole-3-acetate [periplasm] <=> H+ [cytosol] + indole-3-acetate [cytosol]

657. Indole diffusion extracellular to periplasm
   Indole [extracellular space] <=> Indole [periplasm]

658. Indole transport via proton symport, reversible, periplasmatic
   H+ [periplasm] + Indole [periplasm] <=> H+ [cytosol] + Indole [cytosol]

659. Inosine diffusion extracellular to periplasm
   Inosine [extracellular space] <=> Inosine [periplasm]

660. Inosine Transport in via Proton Symport, Reversible, periplasmatic
   H+ [periplasm] + Inosine [periplasm] <=> H+ [cytosol] + Inosine [cytosol]

661. Indanyl Glucuronide M1 diffusion extracellular to periplasm
   Indanyl Glucuronide M1 [extracellular space] <=> Indanyl Glucuronide M1 [periplasm]

662. Glucuronate transport in via proton symport Indanyl Glucuronide M1, periplasmatic
   H+ [periplasm] + Indanyl Glucuronide M1 [periplasm] => H+ [cytosol] + Indanyl Glucuronide M1 [cytosol]

663. beta-glucuronidase reaction product export Indinavir, periplasmatic
   Indinavir [cytosol] => Indinavir [periplasm]

664. Indinavir diffusion extracellular to periplasm
   Indinavir [extracellular space] <=> Indinavir [periplasm]

665. Isethionic acid diffusion extracellular to periplasm
   Isethionic acid [extracellular space] <=> Isethionic acid [periplasm]

666. isethionate transport via ABC system, periplasmatic
   ATP [cytosol] + H2O [cytosol] + Isethionic acid [periplasm] => ADP [cytosol] + H+ [cytosol] + Isethionic acid [cytosol] + phosphate [cytosol]

667. Isoniazid diffusion extracellular to periplasm
   Isoniazid [extracellular space] <=> Isoniazid [periplasm]

668. Isoniazid permease, periplasmatic
   Isoniazid [periplasm] <=> Isoniazid [cytosol]

669. Isosorbide 5-Mononitrate 2-Beta-D-Glucuronide diffusion extracellular to periplasm
   Isosorbide 5-Mononitrate 2-Beta-D-Glucuronide [extracellular space] <=> Isosorbide 5-Mononitrate 2-Beta-D-Glucuronide [periplasm]

670. Glucuronate transport in via proton symport Isosorbide 5-Mononitrate 2-Beta-D-Glucuronide, periplasmatic
   H+ [periplasm] + Isosorbide 5-Mononitrate 2-Beta-D-Glucuronide [periplasm] => H+ [cytosol] + Isosorbide 5-Mononitrate 2-Beta-D-Glucuronide [cytosol]

671. beta-glucuronidase reaction product export Isosorbide 5-Mononitrate, periplasmatic
   Isosorbide 5-Mononitrate [cytosol] => Isosorbide 5-Mononitrate [periplasm]

672. Isosorbide 5-Mononitrate  diffusion extracellular to periplasm
   Isosorbide 5-Mononitrate [extracellular space] <=> Isosorbide 5-Mononitrate [periplasm]

673. Ketoprofen Glucuronide diffusion extracellular to periplasm
   Ketoprofen Glucuronide [extracellular space] <=> Ketoprofen Glucuronide [periplasm]

674. Glucuronate transport in via proton symport Ketoprofen Glucuronide, periplasmatic
   H+ [periplasm] + Ketoprofen Glucuronide [periplasm] => H+ [cytosol] + Ketoprofen Glucuronide [cytosol]

675. beta-glucuronidase reaction product export Ketoprofen (2-(3-Benzoylphenyl)Propionic Acid), periplasmatic
   Ketoprofen (2-(3-Benzoylphenyl)Propionic Acid) [cytosol] => Ketoprofen (2-(3-Benzoylphenyl)Propionic Acid) [periplasm]